# Sulfur cycle - Methylobacterium indicum
KEGG pathway mind01320
Organism: Methylobacterium indicum (Prokaryotes > Bacteria > Alphaproteobacteria > Methylobacterium)
The steps and any description are KEGG's general ones. This genome's genes are matched to them by orthology.
Class: Pathway map

## Assimilatory sulfate reduction, sulfate => H2S (module M00176, partly present)
1. Sulfate => Adenylyl sulfate. ATP + Sulfate <=> Diphosphate + Adenylyl sulfate (R00529, EC 2.7.7.4). Catalysed by sulfate adenylyltransferase subunit 1: mvi_28520; sulfate adenylyltransferase subunit 2: cysD_1 (mvi_28530).
2. Adenylyl sulfate => 3'-Phosphoadenylyl sulfate. Reaction R00509. No gene is listed for this step.
3. 3'-Phosphoadenylyl sulfate => Sulfite. Thioredoxin + 3'-Phosphoadenylyl sulfate <=> Thioredoxin disulfide + Sulfite + Adenosine 3',5'-bisphosphate (R02021, EC 1.8.4.8). Catalysed by phosphoadenosine phosphosulfate reductase: cysH (mvi_28540).
4. Sulfite => Hydrogen sulfide. Hydrogen sulfide + 3 NADP+ + 3 H2O <=> Sulfite + 3 NADPH + 3 H+ (R00858, EC 1.8.1.2). Catalysed by sulfite reductase (NADPH) flavoprotein alpha-component: mvi_19240, cysJ (mvi_28560); sulfite reductase (NADPH) hemoprotein beta-component: cysI (mvi_28570).

## Further reactions
* Thiosulfate => Sulfate. Thiosulfate + 5 H2O + 8 Ferricytochrome c <=> 2 Sulfate + 8 Ferrocytochrome c + 10 H+ (R10151). Catalysed by L-cysteine S-thiosulfotransferase: mvi_40190; L-cysteine S-thiosulfotransferase: mvi_59440; sulfur-oxidizing protein SoxY: mvi_49820, mvi_59450; sulfur-oxidizing protein SoxZ: mvi_59460.
* Hydrogen sulfide => Sulfur. Hydrogen sulfide + 2 Ferricytochrome c <=> Sulfur + 2 Ferrocytochrome c + 2 H+ (R09499, EC 1.8.2.3). Catalysed by sulfide dehydrogenase [flavocytochrome c] flavoprotein chain: mvi_59430; cytochrome subunit of sulfide dehydrogenase: mvi_59420.
* Hydrogen sulfide => L-Cysteine. O-Acetyl-L-serine + Hydrogen sulfide <=> L-Cysteine + Acetate (R00897, EC 2.5.1.47). Catalysed by cysteine synthase: cysK2 (mvi_04660), cysK_1 (mvi_60000), cysK_2 (mvi_61520).

## Modules complete in this genome
* Cysteine biosynthesis, serine => cysteine (M00021)
* Sulfide oxidation, sulfide => sulfur (M00985)
